One subsystem of Enterobacter_6 (cgj-tang/MAMBO_MCMC_run), a genome-scale metabolic model of an organism or community that the file does not name: 4 reactions and 7 genes.
The model file names no subsystems; reactions are grouped by the subsystem or pathway that their identifiers have in BiGG, VMH, KEGG or MetaCyc, so a group may be only a fragment of its pathway.

- 3 NADH + 5 H+ + Nitrite -> 2 H2O + 3 NAD + NH3 in the cytosol_0. ammonium-hydroxide:NADP+ oxidoreductase (EC 1.6.6.-, 1.7.1.15, 1.7.1.4), encoded by (kb|g.3092.peg.734) and (kb|g.3092.peg.4353) and ((kb|g.3092.peg.4523) or (kb|g.3092.peg.647)).
- H+ + H2CO3 <-> H2O + CO2 in the cytosol_0. Carbonic acid hydro-lyase (EC 4.2.1.1), encoded by (kb|g.3092.peg.220) or (kb|g.3092.peg.1627) or (kb|g.3092.peg.3600).
- 3 NADPH + 5 H+ + Nitrite -> 2 H2O + 3 NADP + NH3 in the cytosol_0. ammonium-hydroxide:NAD(P)+ oxidoreductase (EC 1.7.1.4), encoded by (kb|g.3092.peg.4353) or ((kb|g.3092.peg.4523) or (kb|g.3092.peg.647)).
- 2 H+ + Carbamate <-> CO2 + NH3 in the cytosol_0. carbamate hydro-lyase (EC 3.5.1.110, 4.2.1.104), encoded by unknown gene.

Genes: kb|g.3092.peg.734, kb|g.3092.peg.4353, kb|g.3092.peg.4523, kb|g.3092.peg.647, kb|g.3092.peg.220, kb|g.3092.peg.1627, kb|g.3092.peg.3600

Subsystem: Nitrogen metabolism